Mismatch repair - Elizabethkingia sp. M8
KEGG pathway eliz03430
Organism: Elizabethkingia sp. M8 (Prokaryotes > Bacteria > Bacteroidota > Elizabethkingia)
Genes are placed on KEGG's reference pathway by orthology. The organism may not use every step.
Class: Genetic Information Processing > Replication and repair

[Genes]
  mutS (JCR23_09440): DNA mismatch repair protein MutS [K03555]
  JCR23_06860: DNA mismatch repair protein MutS [K07456]
  JCR23_12080: DNA mismatch repair protein MutS [K07456]
  mutL (JCR23_11015): DNA mismatch repair endonuclease MutL [K03572]
  JCR23_04895: UvrD-helicase domain-containing protein [K03657; EC 5.6.2.4]
  recJ (JCR23_12630): single-stranded-DNA-specific exonuclease RecJ [K07462; EC 3.1.-.-]
  JCR23_13330: single-stranded DNA-binding protein [K03111]
  ssb (JCR23_01685): single-stranded DNA-binding protein [K03111]
  dnaE (JCR23_05120): DNA polymerase III subunit alpha [K02337; EC 2.7.7.7]
  dnaN (JCR23_02725): DNA polymerase III subunit beta [K02338; EC 2.7.7.7]
  dnaX (JCR23_18125): DNA polymerase III subunit gamma/tau [K02343; EC 2.7.7.7]
  holA (JCR23_04105): DNA polymerase III subunit delta [K02340; EC 2.7.7.7]
  JCR23_17755: DNA polymerase III subunit delta' [K02341; EC 2.7.7.7]
  JCR23_07875: 3'-5' exonuclease [K02342; EC 2.7.7.7]
  JCR23_09645: 3'-5' exonuclease [K02342; EC 2.7.7.7]
  JCR23_17870: 3'-5' exonuclease [K02342; EC 2.7.7.7]
  ligA (JCR23_03770): NAD-dependent DNA ligase LigA [K01972; EC 6.5.1.2]
  JCR23_00750: DNA adenine methylase [K06223; EC 2.1.1.72]
